A KEGG organism pathway
Organism: Methanococcus maripaludis C5 (Prokaryotes > Archaea > Methanobacteriota > Methanococcus)
The steps and any description are KEGG's general ones. This genome's genes are matched to them by orthology.

[Reactions]
- L-Leucine <=> 4-Methyl-2-oxopentanoate. L-Leucine + 2-Oxoglutarate <=> 4-Methyl-2-oxopentanoate + L-Glutamate (R01090, EC 2.6.1.42). Catalysed by branched-chain amino acid aminotransferase: MmarC5_1546.
- Enzyme N6-(dihydrolipoyl)lysine => Enzyme N6-(lipoyl)lysine. Enzyme N6-(dihydrolipoyl)lysine + NAD+ <=> Enzyme N6-(lipoyl)lysine + NADH + H+ (R07618, EC 1.8.1.4). Catalysed by dihydrolipoyl dehydrogenase: MmarC5_0261.
- 4-Methyl-2-oxopentanoate => 3-Methylbutanoyl-CoA. 4-Methyl-2-oxopentanoate + CoA + 2 Oxidized ferredoxin <=> 3-Methylbutanoyl-CoA + CO2 + 2 Reduced ferredoxin + H+ (R08566, EC 1.2.7.7). Catalysed by 2-oxoisovalerate ferredoxin oxidoreductase alpha subunit: MmarC5_0319; 2-oxoisovalerate ferredoxin oxidoreductase beta subunit: MmarC5_0320; 2-oxoisovalerate ferredoxin oxidoreductase delta subunit: MmarC5_0318.
- Acetyl-CoA <=> Acetoacetyl-CoA. 2 Acetyl-CoA <=> CoA + Acetoacetyl-CoA (R00238, EC 2.3.1.9). Catalysed by acetyl-CoA C-acetyltransferase: MmarC5_0378.
- Acetyl-CoA + Acetoacetyl-CoA => (S)-3-Hydroxy-3-methylglutaryl-CoA. (S)-3-Hydroxy-3-methylglutaryl-CoA + CoA <=> Acetyl-CoA + H2O + Acetoacetyl-CoA (R01978, EC 2.3.3.10). Catalysed by hydroxymethylglutaryl-CoA synthase: MmarC5_0379.
- L-Valine <=> 3-Methyl-2-oxobutanoic acid. L-Valine + 2-Oxoglutarate <=> 3-Methyl-2-oxobutanoic acid + L-Glutamate (R01214, EC 2.6.1.42). Catalysed by branched-chain amino acid aminotransferase: MmarC5_1546.
- 3-Methyl-2-oxobutanoic acid => 2-Methylpropanoyl-CoA. 3-Methyl-2-oxobutanoic acid + CoA + 2 Oxidized ferredoxin <=> 2-Methylpropanoyl-CoA + CO2 + 2 Reduced ferredoxin + H+ (R07160, EC 1.2.7.7). Catalysed by 2-oxoisovalerate ferredoxin oxidoreductase alpha subunit: MmarC5_0319; 2-oxoisovalerate ferredoxin oxidoreductase beta subunit: MmarC5_0320; 2-oxoisovalerate ferredoxin oxidoreductase delta subunit: MmarC5_0318.
- (S)-3-Methyl-2-oxopentanoic acid => (S)-2-Methylbutanoyl-CoA. (S)-3-Methyl-2-oxopentanoic acid + CoA + 2 Oxidized ferredoxin <=> (S)-2-Methylbutanoyl-CoA + CO2 + 2 Reduced ferredoxin + H+ (R08567, EC 1.2.7.7). Catalysed by 2-oxoisovalerate ferredoxin oxidoreductase alpha subunit: MmarC5_0319; 2-oxoisovalerate ferredoxin oxidoreductase beta subunit: MmarC5_0320; 2-oxoisovalerate ferredoxin oxidoreductase delta subunit: MmarC5_0318.
- L-Isoleucine <=> (S)-3-Methyl-2-oxopentanoic acid. L-Isoleucine + 2-Oxoglutarate <=> (S)-3-Methyl-2-oxopentanoic acid + L-Glutamate (R02199, EC 2.6.1.42). Catalysed by branched-chain amino acid aminotransferase: MmarC5_1546.

Name of this pathway: Valine, leucine and isoleucine degradation - Methanococcus maripaludis C5
KEGG pathway mmq00280
Class: Metabolism > Amino acid metabolism
